Starch and sucrose metabolism in Escherichia coli KTE24
Subsystem of AGORA2 Escherichia coli KTE24, a genome-scale metabolic model of Escherichia coli KTE24, version 2.01. It holds 27 reactions and 32 genes.

reaction | equation | compartment | EC | gene rule | PMID
1,4-beta-D-Glucan glucohydrolase | cellobiose + Water → 2 D-glucose | cytosol | 3.2.1.21 | WP_000871499.1 | -
beta-glucosidase (methyl-alpha-D-glucoside) | Water + alpha-Methyl-D-glucoside ⇌ D-glucose + methanol | cytosol | 3.2.1.21 | WP_000871499.1 | -
beta-glucosidase | Water + beta-Methylglucoside ⇌ D-glucose + methanol | cytosol | 3.2.1.21 | WP_000871499.1 | -
Maltose phosphorylase | Maltose + hydrogenphosphate ⇌ beta D-Glucose 1-phosphate + D-glucose | cytosol | 2.4.1.8 | WEG_RS18440 and WEG_RS18440 | -
alpha,alpha-Trehalose:orthophosphate beta-D-glucosyltransferase | hydrogenphosphate + Trehalose ⇌ beta D-Glucose 1-phosphate + D-glucose | cytosol | 2.4.1.64 | WEG_RS18440 and WEG_RS18440 | -
Sucrose:sucrose 1F-beta-D-fructosyltransferase | 2 Sucrose ⇌ 1F-beta-D-Fructosylsucrose + D-glucose | cytosol | - | WP_001330062.1 or WEG_RS09445 | -
beta-glucoside kinase, cellobiose kinase | ATP + cellobiose → 6-Phospho-beta-D-glucosyl-(1,4)-D-glucose + ADP + proton | cytosol | - | WEG_RS10480 or WP_001116574.1 | -
glycogen synthase (ADPGlc) | ADP alpha-D-glucoside(2-) → ADP + Glycogen + proton | cytosol | 2.4.1.21 | WEG_RS02530 | -
glycogen phosphorylase | Glycogen + hydrogenphosphate → D-Glucose 1-phosphate | cytosol | - | (WP_000081886.1 or WEG_RS02590) or (WP_000993450.1 or WEG_RS02535) | -
3 phospho D glyceroyl phosphate alpha D glucose 1 phosphate 6 phosphotransferase | 3-Phospho-D-glyceroyl phosphate + D-Glucose 1-phosphate → 3-Phospho-D-glycerate + Alpha-D-Glucose 1,6-bisphosphate | cytosol | - | WEG_RS22040 | -
D Glucose 1 phosphate D glucose 1 phosphate 6 phosphotransferase irreversible | 2 D-Glucose 1-phosphate + proton → Alpha-D-Glucose 1,6-bisphosphate + D-glucose | cytosol | - | WP_000037562.1 | -
Maltodextrin phosphorylase (maltopentaose) | maltopentaose + hydrogenphosphate ⇌ D-Glucose 1-phosphate + Maltotetraose | cytosol | 2.4.1.1 | WEG_RS02590 or WP_000081886.1 | -
Maltodextrin phosphorylase (maltohexaose) | Maltohexaose + hydrogenphosphate ⇌ D-Glucose 1-phosphate + maltopentaose | cytosol | 2.4.1.1 | WEG_RS02590 or WP_000081886.1 | -
Maltodextrin phosphorylase (maltoheptaose) | maltoheptaose + hydrogenphosphate ⇌ D-Glucose 1-phosphate + Maltohexaose | cytosol | 2.4.1.1 | WEG_RS02590 or WP_000081886.1 | -
Amylomaltase (maltohexaose) | Maltose + Maltohexaose → D-glucose + maltoheptaose | cytosol | 2.4.1.25 | WEG_RS02595 | -
Amylomaltase (maltopentaose) | Maltose + maltopentaose → D-glucose + Maltohexaose | cytosol | 2.4.1.25 | WEG_RS02595 | -
Amylomaltase (maltotetraose) | Maltose + Maltotetraose → D-glucose + maltopentaose | cytosol | 2.4.1.25 | WEG_RS02595 | -
maltose-6-phosphate hydrolase | Water + Maltose 6-phosphate → D-Glucose 6-phosphate + D-glucose | cytosol | 3.2.1.122 | WEG_RS00870 | -
alpha,alpha-trehalose-phosphate synthase (UDP-forming) | D-Glucose 6-phosphate + UDPglucose → proton + alpha,alpha-Trehalose 6-phosphate + UDP | cytosol | 2.4.1.15 | WEG_RS15675 | -
trehalose-6-phosphate hydrolase | Water + alpha,alpha-Trehalose 6-phosphate → D-Glucose 6-phosphate + D-glucose | cytosol | 3.2.1.93 | WEG_RS24415 | -
trehalose-phosphatase | Water + alpha,alpha-Trehalose 6-phosphate → hydrogenphosphate + Trehalose | cytosol | 3.1.3.12 | WEG_RS15670 | -
maltose trehalose isomerase | Trehalose ⇌ Maltose | cytosol | 5.4.99.16 | WP_016234886.1 or WEG_RS05370 | -
Amylomaltase (maltotriose) | Maltose + maltotriose → D-glucose + Maltotetraose | cytosol | 2.4.1.25 | WEG_RS02595 | -
Alpha-Glucosidase | Water + Maltose → 2 D-glucose | cytosol | 3.2.1.20 | (WP_016234926.1 or WP_000854254.1 or WEG_RS13595 or WEG_RS01055) or WEG_RS11705 | -
maltose O-acetyltransferase | Acetyl-CoA + Maltose ⇌ Acetyl-maltose + Coenzyme A | cytosol | 2.3.1.79 | WP_000102561.1 or WEG_RS12015 | -
Alpha, Alpha-Trehalase | Water + Trehalose → 2 D-glucose | cytosol | 3.2.1.28 | WP_001572052.1 or WEG_RS01955 or (WEG_RS17070 or WP_000945938.1) | -
UDPglucose Pyrophosphohydrolase | Water + UDPglucose → D-Glucose 1-phosphate + 2 proton + UMP | cytosol | 3.6.1.45, 3.6.1.8, 3.6.1.9 | WEG_RS12120 | -